Lactobacillus reuteri strain TMW1.656 (Tjmoutinho/Lactobacillus): Butanoate metabolism
Organism: Limosilactobacillus reuteri
3 reactions and 2 genes.
The model file names no subsystems; reactions are grouped by the subsystem or pathway that their identifiers have in BiGG, VMH, KEGG or MetaCyc, so a group may be only a fragment of its pathway.

- NAD + BDOH <=> NADH + H+ + ACTN in the cytosol. (R,R)-Butane-2,3-diol:NAD+ oxidoreductase (EC 1.1.1.4), encoded by 1598__SBML_DOT[SBML_DOT__peg_._1313.
- ACTN <=> (S)-Acetoin in the cytosol. (R)-Acetoin racemase (EC 5.1.2.4), encoded by 1598__SBML_DOT[SBML_DOT__peg_._981.
- NAD + ACTN <=> NADH + H+ + DTYL in the cytosol. Acetoin:NAD+ oxidoreductase (EC 1.1.1.-, 1.1.1.304, 1.1.1.5), encoded by 1598__SBML_DOT[SBML_DOT__peg_._1313.